One subsystem of miCZ_H (jdtibochab/sensitivityAnalysis), a genome-scale metabolic model of an organism or community that the file does not name: 5 reactions and 6 genes.

1. Aconitate hydratase, mitochondrial, EC 4.2.1.3
   Citrate ⇌ Isocitrate  (mitochondria)
   Genes: (genemark_Scaffold_2059-abinit-gene-0.4) or (augustus_masked_Scaffold_2192-abinit-gene-0.4)
   Note: Syrett et al. measured the activity of aconitate hydratase and other enzymes of the glyoxylate cycle. Individual isozymes were not identified by Syrett et al. Gene homology with C. variabilis and C. reinhardtii was identified. Protein localization methods indicated the presence of the protein in the mitochondrion and cytoplasm. The reaction is also assumed to be present in the glyoxysome as part of the glyoxylate cycle. Reaction from C. reinhardtii.

2. fumarate hydratase, EC 4.2.1.2
   Fumarate + H2O ⇌ L-Malate  (mitochondria)
   Genes: maker_Scaffold_21-augustus-gene-0.94
   Note: No references. Reaction is assumed to be localized to the mitochondria based on BLASTp results with characterized genes of closely-related species and homology with C. reinhardtii. Gene homology with C. variabilis and C. reinhardtii was identified. Reaction from C. reinhardtii.

3. isocitrate dehydrogenase (NADP), EC 1.1.1.42
   Isocitrate + NADP+ ⇌ 2-Oxoglutarate + CO2 + NADPH  (cytoplasm)
   Genes: maker_Scaffold_126-snap-gene-0.176
   Note: Martinez-Rivas et al. isolated and characterized the NADP-dependent isozyme of isocitrate dehydrogenase in the chloroplast and cytoplasm of C. reinhardtii. Martinez-Rivas et al. also isolated and characterized part of the NAD-dependent isocitrate dehydrogenase isozyme in the mitochondria of C. reinhardtii. Gene homology with C. variabilis and C. reinhardtii was identified. Protein localization methods indicated the presence of the NADP-dependent protein in the cytosol, and the NAD-dependent protein in the mitochondrion. Reaction from C. reinhardtii.

4. Isocitrate dehydrogenase (NADP+), reversible, EC 1.1.1.42
   Isocitrate + NADP+ ⇌ 2-Oxoglutarate + CO2 + NADPH  (chloroplast)
   Genes: maker_Scaffold_126-snap-gene-0.176

5. succinyl-CoA ligase (ADP-forming), EC 6.2.1.5
   ATP + CoA + H+ + Succinate → ADP + Phosphate + Succinyl-CoA  (mitochondria)
   Genes: maker_Scaffold_498-augustus-gene-0.16 and genemark_Scaffold_129-abinit-gene-0.9
   Note: No references. Reaction is assumed to be localized to the mitochondria based on subcellular localization prediction methods, BLASTp results with characterized genes of closely-related species, and homology with C. reinhardtii. Gene homology with C. variabilis and C. reinhardtii was identified. Reaction from C. reinhardtii.

Genes: genemark_Scaffold_2059-abinit-gene-0.4, augustus_masked_Scaffold_2192-abinit-gene-0.4, maker_Scaffold_21-augustus-gene-0.94, maker_Scaffold_126-snap-gene-0.176, maker_Scaffold_498-augustus-gene-0.16, genemark_Scaffold_129-abinit-gene-0.9

Subsystem: TCA cycle;CO2 fixation